One subsystem of B_producta (DriesClose/Validation-PaRMMoSaHN), a genome-scale metabolic model of an organism or community that the file does not name: 3 reactions and 2 genes.

- S-Adenosyl-L-methionine + 8-Amino-7-oxononanoate <-> 7-8-Diaminononanoate + S-Adenosyl-4-methylthio-2-oxobutanoate in the cytosol. S-Adenosyl-L-methionine:8-amino-7-oxononanoate aminotransferase (EC 2.6.1.62), encoded by OCPOBL_27425. KEGG R03231; MetaNetX MNXR95806.
- CO2 + ATP + 7-8-Diaminononanoate -> Phosphate + 3 H+ + ADP + Dethiobiotin in the cytosol. 7,8-Diaminononanoate:carbon-dioxide cyclo-ligase (EC 6.3.3.3), no gene assigned. KEGG R03182; MetaNetX MNXR97180.
- 2 S-Adenosyl-L-methionine + Dethiobiotin + 2 Reducedferredoxin + S -> 2 L-Methionine + BIOT + 2 Oxidizedferredoxin + 2 5'-Deoxyadenosine in the cytosol. Dethiobiotin:sulfur sulfurtransferase (EC 2.8.1.6), encoded by OCPOBL_14200.

Subsystem: biotin biosynthesis from 8-amino-7-oxononanoate I